Histidine metabolism in an organism or community that the file does not name
Subsystem of SRR9220522.asm1 (Gibbons-Lab/2021_microbiome_course_data), a genome-scale metabolic model of an organism or community that the file does not name. It holds 13 reactions and 11 genes.
The model file names no subsystems; reactions are grouped by the subsystem or pathway that their identifiers have in BiGG, VMH, KEGG or MetaCyc, so a group may be only a fragment of its pathway.

reaction | equation | compartment | EC | gene rule | PMID
PRPPS: Phosphoribosylpyrophosphate synthetase | ATP + Alpha-D-Ribose 5-phosphate ⇌ AMP + H+ + 5-Phospho-alpha-D-ribose 1-diphosphate | cytosol | 2.7.6.1 | k141_10_475 or k141_20_31 | -
ATPPRT: ATP phosphoribosyltransferase | ATP + 5-Phospho-alpha-D-ribose 1-diphosphate → Diphosphate + 1-(5-Phosphoribosyl)-ATP | cytosol | 2.4.2.17 | k141_10_456 | -
PRATPP: Phosphoribosyl-ATP pyrophosphatase | H2O + 1-(5-Phosphoribosyl)-ATP → H+ + Diphosphate + 1-(5-Phosphoribosyl)-AMP | cytosol | 3.6.1.31 | k141_10_457 or k141_10_463 or k141_17_162 | -
PRAMPC: Phosphoribosyl-AMP cyclohydrolase | H2O + 1-(5-Phosphoribosyl)-AMP → 1-(5-Phosphoribosyl)-5-[(5-phosphoribosylamino)methylideneamino]imidazole-4-carboxamide | cytosol | 3.5.4.19 | k141_10_463 or k141_17_162 | -
PRMICI: 1-(5-phosphoribosyl)-5-[(5-phosphoribosylamino)methylideneamino)imidazole-4-carboxamide isomerase | 1-(5-Phosphoribosyl)-5-[(5-phosphoribosylamino)methylideneamino]imidazole-4-carboxamide ⇌ 5-[(5-phospho-1-deoxyribulos-1-ylamino)methylideneamino]-1-(5-phosphoribosyl)imidazole-4-carboxamide | cytosol | 5.3.1.16 | k141_17_157 | -
IG3PS: Imidazole-glycerol-3-phosphate synthase | L-Glutamine + 5-[(5-phospho-1-deoxyribulos-1-ylamino)methylideneamino]-1-(5-phosphoribosyl)imidazole-4-carboxamide → 5-Amino-1-(5-Phospho-D-ribosyl)imidazole-4-carboxamide + D-erythro-1-(Imidazol-4-yl)glycerol 3-phosphate + L-Glutamate + H+ | cytosol | 2.4.2.-, 4.1.3.- | k141_10_464 or (k141_10_464 and k141_17_158) | -
IGPDH: Imidazoleglycerol-phosphate dehydratase | D-erythro-1-(Imidazol-4-yl)glycerol 3-phosphate → H2O + 3-(Imidazol-4-yl)-2-oxopropyl phosphate | cytosol | 4.2.1.19 | k141_17_160 | -
HSTPT: Histidinol-phosphate transaminase | L-Glutamate + 3-(Imidazol-4-yl)-2-oxopropyl phosphate → 2-Oxoglutarate + L-Histidinol phosphate | cytosol | 2.6.1.9 | k141_17_161 | -
HISTP: Histidinol-phosphatase | H2O + L-Histidinol phosphate → L-Histidinol + Phosphate | cytosol | 3.1.3.15 | k141_17_160 | -
HDH: Histidinol dehydrogenase, cytosol | H2O + L-Histidinol + 2 NAD+ → 3 H+ + L-Histidine + 2 NADH | cytosol | 1.1.1.23 | k141_17_162 | -
HISTD: Histidinol dehydrogenase | H2O + L-Histidinol + 2 NAD+ → 3 H+ + L-Histidine + 2 NADH | cytosol | 1.1.1.23 | k141_17_162 | -
HISTDa: Histidinol dehydrogenase step (Histidinal forming) | L-Histidinol + NAD+ ⇌ H+ + L-histidinal + NADH | cytosol | - | k141_17_162 | -
HISTDb: Histidinol dehydrogenase (histidine forming) | H2O + L-histidinal + NAD+ → 2 H+ + L-Histidine + NADH | cytosol | - | k141_17_162 | -

Genes: k141_10_456, k141_17_162, k141_17_160, k141_17_161, k141_10_464, k141_17_158, k141_10_463, k141_10_457, k141_17_157, k141_10_475, k141_20_31